Exchange and demand reactions in Saccharomyces cerevisiae S288C (part 2 of 4)
Subsystem of modelSCE_PH20 (edkerk/pcSecYeastSpecies), a genome-scale metabolic model of Saccharomyces cerevisiae S288C. It holds 6716 reactions.

Boundary reactions, cytoplasm, leaves the system: r_1216_1_fwd_complex; r_1216_1_rvs_complex; r_1216_2_fwd_complex; r_1216_2_rvs_complex; r_1217_1_fwd_complex; r_1217_1_rvs_complex; r_1217_2_fwd_complex; r_1217_2_rvs_complex; r_1217_3_fwd_complex; r_1217_3_rvs_complex; r_1217_4_fwd_complex; r_1217_4_rvs_complex; r_1217_5_fwd_complex; r_1217_5_rvs_complex; r_1217_6_fwd_complex; r_1217_6_rvs_complex; r_1218_1_fwd_complex; r_1218_1_rvs_complex; r_1218_2_fwd_complex; r_1218_2_rvs_complex; r_1218_3_fwd_complex; r_1218_3_rvs_complex; r_1218_4_fwd_complex; r_1218_4_rvs_complex; r_1218_5_fwd_complex; r_1218_5_rvs_complex; r_1219_1_fwd_complex; r_1219_1_rvs_complex; r_1219_2_fwd_complex; r_1219_2_rvs_complex; r_1219_3_fwd_complex; r_1219_3_rvs_complex; r_1219_4_fwd_complex; r_1219_4_rvs_complex; r_1219_5_fwd_complex; r_1219_5_rvs_complex; r_1220_fwd_complex; r_1220_rvs_complex; r_1221_1_complex; r_1221_2_complex; r_1222_1_complex; r_1222_2_complex; r_1223_1_fwd_complex; r_1223_1_rvs_complex; r_1223_2_fwd_complex; r_1223_2_rvs_complex; r_1223_3_fwd_complex; r_1223_3_rvs_complex; r_1223_4_fwd_complex; r_1223_4_rvs_complex; r_1223_5_fwd_complex; r_1223_5_rvs_complex; r_1223_6_fwd_complex; r_1223_6_rvs_complex; r_1224_1_fwd_complex; r_1224_1_rvs_complex; r_1224_2_fwd_complex; r_1224_2_rvs_complex; r_1224_3_fwd_complex; r_1224_3_rvs_complex; r_1224_4_fwd_complex; r_1224_4_rvs_complex; r_1224_5_fwd_complex; r_1224_5_rvs_complex; r_1225_1_fwd_complex; r_1225_1_rvs_complex; r_1225_2_fwd_complex; r_1225_2_rvs_complex; r_1226_complex; r_1227_1_complex; r_1227_2_complex; r_1227_3_complex; r_1227_4_complex; r_1228_complex; r_1229_1_complex; r_1229_2_complex; r_1230_complex; r_1231_complex; r_1232_complex; r_1235_fwd_complex; r_1235_rvs_complex; r_1236_fwd_complex; r_1236_rvs_complex; r_1237_complex; r_1238_1_fwd_complex; r_1238_1_rvs_complex; r_1238_2_fwd_complex; r_1238_2_rvs_complex; r_1239_complex; r_1241_fwd_complex; r_1241_rvs_complex; r_1244_1_fwd_complex; r_1244_1_rvs_complex; r_1244_2_fwd_complex; r_1244_2_rvs_complex; r_1244_3_fwd_complex; r_1244_3_rvs_complex; r_1244_4_fwd_complex; r_1244_4_rvs_complex; r_1244_5_fwd_complex; r_1244_5_rvs_complex; r_1245_1_complex; r_1245_2_complex; r_1249_1_fwd_complex; r_1249_1_rvs_complex; r_1249_2_fwd_complex; r_1249_2_rvs_complex; r_1250_complex; r_1251_1_fwd_complex; r_1251_1_rvs_complex; r_1251_2_fwd_complex; r_1251_2_rvs_complex; r_1252_1_fwd_complex; r_1252_1_rvs_complex; r_1252_2_fwd_complex; r_1252_2_rvs_complex; r_1253_fwd_complex; r_1253_rvs_complex; r_1254_fwd_complex; r_1254_rvs_complex; r_1255_complex; r_1256_fwd_complex; r_1256_rvs_complex; r_1257_complex; r_1258_1_fwd_complex; r_1258_1_rvs_complex; r_1258_2_fwd_complex; r_1258_2_rvs_complex; r_1259_complex; r_1260_1_fwd_complex; r_1260_1_rvs_complex; r_1260_2_fwd_complex; r_1260_2_rvs_complex; r_1260_3_fwd_complex; r_1260_3_rvs_complex; r_1260_4_fwd_complex; r_1260_4_rvs_complex; r_1260_5_fwd_complex; r_1260_5_rvs_complex; r_1260_6_fwd_complex; r_1260_6_rvs_complex; r_1261_1_fwd_complex; r_1261_1_rvs_complex; r_1261_2_fwd_complex; r_1261_2_rvs_complex; r_1262_1_fwd_complex; r_1262_1_rvs_complex; r_1262_2_fwd_complex; r_1262_2_rvs_complex; r_1262_3_fwd_complex.

Boundary reactions, cytoplasm, leaves the system: r_1262_3_rvs_complex; r_1262_4_fwd_complex; r_1262_4_rvs_complex; r_1263_1_fwd_complex; r_1263_1_rvs_complex; r_1263_2_fwd_complex; r_1263_2_rvs_complex; r_1263_3_fwd_complex; r_1263_3_rvs_complex; r_1263_4_fwd_complex; r_1263_4_rvs_complex; r_1264_complex; r_1265_complex; r_1266_1_complex; r_1266_2_complex; r_1267_complex; r_1269_complex; r_1270_1_complex; r_1270_2_complex; r_1270_3_complex; r_1271_complex; r_1272_complex; r_1273_fwd_complex; r_1273_rvs_complex; r_1274_complex; r_1275_complex; r_1276_complex; r_1277_1_fwd_complex; r_1277_1_rvs_complex; r_1277_2_fwd_complex; r_1277_2_rvs_complex; r_1278_1_fwd_complex; r_1278_1_rvs_complex; r_1278_2_fwd_complex; r_1278_2_rvs_complex; r_1574_fwd_complex; r_1574_rvs_complex; r_1603_complex; r_1619_complex; r_1623_complex; r_1624_complex; r_1642_fwd_complex; r_1642_rvs_complex; r_1657_complex; r_1658_complex; r_1667_fwd_complex; r_1667_rvs_complex; r_1684_1_fwd_complex; r_1684_1_rvs_complex; r_1684_2_fwd_complex; r_1684_2_rvs_complex; r_1707_1_fwd_complex; r_1707_1_rvs_complex; r_1707_2_fwd_complex; r_1707_2_rvs_complex; r_1717_1_fwd_complex; r_1717_1_rvs_complex; r_1717_2_fwd_complex; r_1717_2_rvs_complex; r_1717_3_fwd_complex; r_1717_3_rvs_complex; r_1717_4_fwd_complex; r_1717_4_rvs_complex; r_1719_fwd_complex; r_1719_rvs_complex; r_1729_fwd_complex; r_1729_rvs_complex; r_1735_complex; r_1739_complex; r_1760_1_fwd_complex; r_1760_1_rvs_complex; r_1760_2_fwd_complex; r_1760_2_rvs_complex; r_1771_fwd_complex; r_1771_rvs_complex; r_1772_fwd_complex; r_1772_rvs_complex; r_1774_fwd_complex; r_1774_rvs_complex; r_1790_complex; r_1795_fwd_complex; r_1795_rvs_complex; r_1803_fwd_complex; r_1803_rvs_complex; r_1805_1_fwd_complex; r_1805_1_rvs_complex; r_1805_2_fwd_complex; r_1805_2_rvs_complex; r_1811_fwd_complex; r_1811_rvs_complex; r_1816_fwd_complex; r_1816_rvs_complex; r_1837_complex; r_1838_1_complex; r_1838_2_complex; r_1877_1_fwd_complex; r_1877_1_rvs_complex; r_1877_2_fwd_complex; r_1877_2_rvs_complex; r_1882_complex; r_1907_fwd_complex; r_1907_rvs_complex; r_1908_1_fwd_complex; r_1908_1_rvs_complex; r_1908_2_fwd_complex; r_1908_2_rvs_complex; r_1908_3_fwd_complex; r_1908_3_rvs_complex; r_1908_4_fwd_complex; r_1908_4_rvs_complex; r_1910_10_fwd_complex; r_1910_10_rvs_complex; r_1910_11_fwd_complex; r_1910_11_rvs_complex; r_1910_12_fwd_complex; r_1910_12_rvs_complex; r_1910_13_fwd_complex; r_1910_13_rvs_complex; r_1910_14_fwd_complex; r_1910_14_rvs_complex; r_1910_15_fwd_complex; r_1910_15_rvs_complex; r_1910_1_fwd_complex; r_1910_1_rvs_complex; r_1910_2_fwd_complex; r_1910_2_rvs_complex; r_1910_3_fwd_complex; r_1910_3_rvs_complex; r_1910_4_fwd_complex; r_1910_4_rvs_complex; r_1910_5_fwd_complex; r_1910_5_rvs_complex; r_1910_6_fwd_complex; r_1910_6_rvs_complex; r_1910_7_fwd_complex; r_1910_7_rvs_complex; r_1910_8_fwd_complex; r_1910_8_rvs_complex; r_1910_9_fwd_complex; r_1910_9_rvs_complex; r_1919_complex; r_1935_complex; r_1976_complex; r_1990_complex; r_2008_fwd_complex; r_2008_rvs_complex; r_2025_complex; r_2029_complex; r_2034_1_complex; r_2034_2_complex.

Boundary reactions, cytoplasm, leaves the system: r_2040_complex; r_2041_1_complex; r_2041_2_complex; r_2045_fwd_complex; r_2045_rvs_complex; r_2064_complex; r_2072_complex; r_2079_fwd_complex; r_2079_rvs_complex; r_2094_1_fwd_complex; r_2094_1_rvs_complex; r_2094_2_fwd_complex; r_2094_2_rvs_complex; r_2105_1_fwd_complex; r_2105_1_rvs_complex; r_2105_2_fwd_complex; r_2105_2_rvs_complex; r_2107_1_fwd_complex; r_2107_1_rvs_complex; r_2107_2_fwd_complex; r_2107_2_rvs_complex; r_2112_fwd_complex; r_2112_rvs_complex; r_2115_1_complex; r_2115_2_complex; r_2116_1_complex; r_2116_2_complex; r_2116_3_complex; r_2116_4_complex; r_2117_fwd_complex; r_2117_rvs_complex; r_2118_complex; r_2119_fwd_complex; r_2119_rvs_complex; r_2126_complex; r_2131_complex; r_2132_1_complex; r_2132_2_complex; r_2140_complex; r_2141_complex; r_2142_complex; r_2143_complex; r_2144_complex; r_2145_complex; r_2146_complex; r_2147_complex; r_2148_fwd_complex; r_2148_rvs_complex; r_2149_fwd_complex; r_2149_rvs_complex; r_2150_fwd_complex; r_2150_rvs_complex; r_2151_complex; r_2152_complex; r_2153_complex; r_2154_complex; r_2155_complex; r_2156_complex; r_2157_1_complex; r_2157_2_complex; r_2158_1_complex; r_2158_2_complex; r_2159_1_complex; r_2159_2_complex; r_2160_complex; r_2161_complex; r_2162_complex; r_2163_complex; r_2164_complex; r_2165_complex; r_2166_complex; r_2167_complex; r_2168_fwd_complex; r_2168_rvs_complex; r_2169_fwd_complex; r_2169_rvs_complex; r_2170_fwd_complex; r_2170_rvs_complex; r_2171_fwd_complex; r_2171_rvs_complex; r_2172_fwd_complex; r_2172_rvs_complex; r_2173_fwd_complex; r_2173_rvs_complex; r_2174_fwd_complex; r_2174_rvs_complex; r_2175_complex; r_2176_complex; r_2177_complex; r_2178_complex; r_2179_complex; r_2180_complex; r_2181_complex; r_2182_complex; r_2183_complex; r_2190_fwd_complex; r_2190_rvs_complex; r_2191_fwd_complex; r_2191_rvs_complex; r_2194_fwd_complex; r_2194_rvs_complex; r_2195_1_fwd_complex; r_2195_1_rvs_complex; r_2195_2_fwd_complex; r_2195_2_rvs_complex; r_2196_1_fwd_complex; r_2196_1_rvs_complex; r_2196_2_fwd_complex; r_2196_2_rvs_complex; r_2197_1_fwd_complex; r_2197_1_rvs_complex; r_2197_2_fwd_complex; r_2197_2_rvs_complex; r_2198_1_fwd_complex; r_2198_1_rvs_complex; r_2198_2_fwd_complex; r_2198_2_rvs_complex; r_2199_1_fwd_complex; r_2199_1_rvs_complex; r_2199_2_fwd_complex; r_2199_2_rvs_complex; r_2200_fwd_complex; r_2200_rvs_complex; r_2201_1_fwd_complex; r_2201_1_rvs_complex; r_2201_2_fwd_complex; r_2201_2_rvs_complex; r_2202_1_fwd_complex; r_2202_1_rvs_complex; r_2202_2_fwd_complex; r_2202_2_rvs_complex; r_2203_1_fwd_complex; r_2203_1_rvs_complex; r_2203_2_fwd_complex; r_2203_2_rvs_complex; r_2204_1_fwd_complex; r_2204_1_rvs_complex; r_2204_2_fwd_complex; r_2204_2_rvs_complex; r_2205_1_fwd_complex; r_2205_1_rvs_complex; r_2205_2_fwd_complex; r_2205_2_rvs_complex; r_2206_fwd_complex; r_2206_rvs_complex; r_2207_fwd_complex; r_2207_rvs_complex; r_2208_fwd_complex; r_2208_rvs_complex; r_2209_fwd_complex.

Boundary reactions, cytoplasm, leaves the system: r_2209_rvs_complex; r_2210_fwd_complex; r_2210_rvs_complex; r_2211_fwd_complex; r_2211_rvs_complex; r_2212_fwd_complex; r_2212_rvs_complex; r_2213_fwd_complex; r_2213_rvs_complex; r_2214_fwd_complex; r_2214_rvs_complex; r_2215_fwd_complex; r_2215_rvs_complex; r_2216_fwd_complex; r_2216_rvs_complex; r_2217_fwd_complex; r_2217_rvs_complex; r_2218_fwd_complex; r_2218_rvs_complex; r_2219_complex; r_2220_complex; r_2221_complex; r_2222_complex; r_2223_complex; r_2224_complex; r_2225_complex; r_2226_complex; r_2227_complex; r_2228_complex; r_2231_fwd_complex; r_2231_rvs_complex; r_2232_complex; r_2233_complex; r_2234_complex; r_2235_complex; r_2236_complex; r_2237_complex; r_2238_complex; r_2239_complex; r_2240_complex; r_2241_complex; r_2242_complex; r_2243_complex; r_2244_complex; r_2245_complex; r_2246_complex; r_2247_complex; r_2248_complex; r_2249_complex; r_2250_complex; r_2251_complex; r_2252_complex; r_2253_complex; r_2254_complex; r_2255_complex; r_2256_complex; r_2257_complex; r_2258_complex; r_2259_complex; r_2260_complex; r_2261_complex; r_2262_complex; r_2263_complex; r_2264_complex; r_2265_complex; r_2266_complex; r_2267_complex; r_2268_complex; r_2269_complex; r_2270_complex; r_2271_complex; r_2272_complex; r_2273_complex; r_2274_complex; r_2275_complex; r_2276_complex; r_2277_complex; r_2278_complex; r_2279_complex; r_2280_complex; r_2281_complex; r_2282_complex; r_2283_complex; r_2284_complex; r_2285_complex; r_2286_complex; r_2287_complex; r_2288_complex; r_2289_complex; r_2290_complex; r_2291_complex; r_2292_complex; r_2293_complex; r_2294_complex; r_2295_complex; r_2296_complex; r_2297_complex; r_2298_complex; r_2299_complex; r_2300_complex; r_2301_complex; r_2302_complex; r_2303_complex; r_2304_complex; r_2305_fwd_complex; r_2305_rvs_complex; r_2308_1_complex; r_2308_2_complex; r_2309_1_complex; r_2309_2_complex; r_2310_complex; r_2311_complex; r_2312_1_complex; r_2312_2_complex; r_2313_1_complex; r_2313_2_complex; r_2314_complex; r_2315_complex; r_2316_complex; r_2317_complex; r_2318_complex; r_2319_complex; r_2320_complex; r_2321_complex; r_2322_complex; r_2323_complex; r_2324_complex; r_2325_complex; r_2326_complex; r_2327_complex; r_2328_complex; r_2329_complex; r_2330_complex; r_2331_complex; r_2332_complex; r_2333_1_complex; r_2333_2_complex; r_2334_complex; r_2335_1_complex; r_2335_2_complex; r_2336_complex; r_2337_1_complex; r_2337_2_complex; r_2338_complex; r_2339_1_complex; r_2339_2_complex; r_2340_1_complex; r_2340_2_complex; r_2340_3_complex; r_2341_1_complex.

Boundary reactions, cytoplasm, leaves the system: r_2341_2_complex; r_2341_3_complex; r_2342_1_complex; r_2342_2_complex; r_2342_3_complex; r_2343_1_complex; r_2343_2_complex; r_2343_3_complex; r_2344_complex; r_2345_complex; r_2346_complex; r_2347_complex; r_2348_complex; r_2349_complex; r_2350_complex; r_2351_complex; r_2352_complex; r_2353_complex; r_2354_complex; r_2355_complex; r_2356_complex; r_2357_complex; r_2358_complex; r_2359_complex; r_2360_complex; r_2361_complex; r_2362_complex; r_2363_complex; r_2364_complex; r_2365_complex; r_2366_complex; r_2367_complex; r_2368_1_complex; r_2368_2_complex; r_2368_3_complex; r_2369_1_complex; r_2369_2_complex; r_2369_3_complex; r_2370_1_complex; r_2370_2_complex; r_2370_3_complex; r_2371_1_complex; r_2371_2_complex; r_2371_3_complex; r_2372_1_complex; r_2372_2_complex; r_2372_3_complex; r_2373_1_complex; r_2373_2_complex; r_2373_3_complex; r_2374_1_complex; r_2374_2_complex; r_2374_3_complex; r_2375_1_complex; r_2375_2_complex; r_2375_3_complex; r_2376_1_complex; r_2376_2_complex; r_2376_3_complex; r_2377_1_complex; r_2377_2_complex; r_2377_3_complex; r_2378_1_complex; r_2378_2_complex; r_2378_3_complex; r_2379_1_complex; r_2379_2_complex; r_2379_3_complex; r_2380_1_complex; r_2380_2_complex; r_2380_3_complex; r_2381_1_complex; r_2381_2_complex; r_2381_3_complex; r_2382_1_complex; r_2382_2_complex; r_2382_3_complex; r_2383_1_complex; r_2383_2_complex; r_2383_3_complex; r_2384_1_complex; r_2384_2_complex; r_2384_3_complex; r_2385_1_complex; r_2385_2_complex; r_2385_3_complex; r_2386_1_complex; r_2386_2_complex; r_2386_3_complex; r_2387_1_complex; r_2387_2_complex; r_2387_3_complex; r_2388_1_complex; r_2388_2_complex; r_2388_3_complex; r_2389_1_complex; r_2389_2_complex; r_2389_3_complex; r_2390_1_complex; r_2390_2_complex; r_2390_3_complex; r_2391_1_complex; r_2391_2_complex; r_2391_3_complex; r_2392_1_complex; r_2392_2_complex; r_2392_3_complex; r_2393_1_complex; r_2393_2_complex; r_2393_3_complex; r_2394_1_complex; r_2394_2_complex; r_2394_3_complex; r_2395_1_complex; r_2395_2_complex; r_2395_3_complex; r_2396_1_complex; r_2396_2_complex; r_2396_3_complex; r_2397_1_complex; r_2397_2_complex; r_2397_3_complex; r_2398_1_complex; r_2398_2_complex; r_2398_3_complex; r_2399_1_complex; r_2399_2_complex; r_2399_3_complex; r_2400_complex; r_2401_complex; r_2402_complex; r_2403_complex; r_2404_complex; r_2405_complex; r_2406_complex; r_2407_complex; r_2408_complex; r_2409_complex; r_2410_complex; r_2411_complex; r_2412_complex; r_2413_complex; r_2414_complex; r_2415_complex; r_2416_complex; r_2417_complex; r_2418_complex; r_2419_complex; r_2420_complex; r_2421_complex.

Boundary reactions, cytoplasm, leaves the system: r_2422_complex; r_2423_complex; r_2424_complex; r_2425_complex; r_2426_complex; r_2427_complex; r_2428_complex; r_2429_complex; r_2430_complex; r_2431_complex; r_2432_fwd_complex; r_2432_rvs_complex; r_2433_fwd_complex; r_2433_rvs_complex; r_2434_fwd_complex; r_2434_rvs_complex; r_2435_fwd_complex; r_2435_rvs_complex; r_2436_fwd_complex; r_2436_rvs_complex; r_2437_fwd_complex; r_2437_rvs_complex; r_2438_fwd_complex; r_2438_rvs_complex; r_2439_fwd_complex; r_2439_rvs_complex; r_2440_fwd_complex; r_2440_rvs_complex; r_2441_fwd_complex; r_2441_rvs_complex; r_2442_fwd_complex; r_2442_rvs_complex; r_2443_fwd_complex; r_2443_rvs_complex; r_2444_fwd_complex; r_2444_rvs_complex; r_2445_fwd_complex; r_2445_rvs_complex; r_2446_complex; r_2447_complex; r_2448_complex; r_2449_complex; r_2450_complex; r_2451_complex; r_2452_complex; r_2453_complex; r_2454_complex; r_2455_complex; r_2456_complex; r_2457_complex; r_2458_complex; r_2459_complex; r_2460_complex; r_2461_complex; r_2462_fwd_complex; r_2462_rvs_complex; r_2463_fwd_complex; r_2463_rvs_complex; r_2464_complex; r_2465_complex; r_2466_complex; r_2467_complex; r_2468_complex; r_2469_complex; r_2470_complex; r_2471_complex; r_2472_complex; r_2473_complex; r_2474_complex; r_2475_complex; r_2476_complex; r_2477_complex; r_2478_complex; r_2479_complex; r_2480_complex; r_2481_complex; r_2482_complex; r_2483_complex; r_2484_complex; r_2485_complex; r_2486_complex; r_2487_complex; r_2488_1_complex; r_2488_2_complex; r_2489_1_complex; r_2489_2_complex; r_2490_1_complex; r_2490_2_complex; r_2491_1_complex; r_2491_2_complex; r_2492_1_complex; r_2492_2_complex; r_2493_1_complex; r_2493_2_complex; r_2494_1_complex; r_2494_2_complex; r_2495_1_complex; r_2495_2_complex; r_2496_complex; r_2497_complex; r_2498_complex; r_2499_complex; r_2500_complex; r_2501_complex; r_2502_complex; r_2503_complex; r_2504_complex; r_2505_complex; r_2506_complex; r_2507_complex; r_2508_complex; r_2509_complex; r_2510_complex; r_2511_complex; r_2512_complex; r_2513_complex; r_2514_complex; r_2515_complex; r_2516_complex; r_2517_complex; r_2518_complex; r_2519_complex; r_2520_complex; r_2521_complex; r_2522_complex; r_2523_complex; r_2524_complex; r_2525_complex; r_2526_complex; r_2527_complex; r_2528_1_complex; r_2528_2_complex; r_2529_1_complex; r_2529_2_complex; r_2530_1_complex; r_2530_2_complex; r_2531_1_complex; r_2531_2_complex; r_2532_1_complex; r_2532_2_complex; r_2533_1_complex; r_2533_2_complex; r_2534_1_complex; r_2534_2_complex; r_2535_1_complex; r_2535_2_complex; r_2536_complex; r_2537_complex; r_2538_complex; r_2539_complex.

Boundary reactions, cytoplasm, leaves the system: r_2540_complex; r_2541_complex; r_2542_complex; r_2543_complex; r_2544_complex; r_2545_complex; r_2546_complex; r_2547_complex; r_2548_complex; r_2549_complex; r_2550_complex; r_2551_complex; r_2552_complex; r_2553_complex; r_2554_complex; r_2555_complex; r_2556_complex; r_2557_complex; r_2558_complex; r_2559_complex; r_2560_complex; r_2561_complex; r_2562_complex; r_2563_complex; r_2564_complex; r_2565_complex; r_2566_complex; r_2567_complex; r_2568_complex; r_2569_complex; r_2570_complex; r_2571_complex; r_2572_complex; r_2573_complex; r_2574_complex; r_2575_complex; r_2576_complex; r_2577_complex; r_2578_complex; r_2579_complex; r_2580_complex; r_2581_complex; r_2582_complex; r_2583_complex; r_2584_complex; r_2585_complex; r_2586_complex; r_2587_complex; r_2588_complex; r_2589_complex; r_2590_complex; r_2591_complex; r_2592_complex; r_2593_complex; r_2594_complex; r_2595_complex; r_2596_complex; r_2597_complex; r_2598_complex; r_2599_complex; r_2600_complex; r_2601_complex; r_2602_complex; r_2603_complex; r_2604_complex; r_2605_complex; r_2606_complex; r_2607_complex; r_2608_complex; r_2609_complex; r_2610_complex; r_2611_complex; r_2612_complex; r_2613_complex; r_2614_complex; r_2615_complex; r_2616_complex; r_2617_complex; r_2618_complex; r_2619_complex; r_2620_fwd_complex; r_2620_rvs_complex; r_2621_fwd_complex; r_2621_rvs_complex; r_2622_fwd_complex; r_2622_rvs_complex; r_2623_fwd_complex; r_2623_rvs_complex; r_2624_fwd_complex; r_2624_rvs_complex; r_2625_fwd_complex; r_2625_rvs_complex; r_2626_fwd_complex; r_2626_rvs_complex; r_2627_fwd_complex; r_2627_rvs_complex; r_2628_fwd_complex; r_2628_rvs_complex; r_2629_fwd_complex; r_2629_rvs_complex; r_2630_fwd_complex; r_2630_rvs_complex; r_2631_fwd_complex; r_2631_rvs_complex; r_2632_fwd_complex; r_2632_rvs_complex; r_2633_fwd_complex; r_2633_rvs_complex; r_2634_fwd_complex; r_2634_rvs_complex; r_2635_fwd_complex; r_2635_rvs_complex; r_2636_fwd_complex; r_2636_rvs_complex; r_2637_fwd_complex; r_2637_rvs_complex; r_2638_fwd_complex; r_2638_rvs_complex; r_2639_fwd_complex; r_2639_rvs_complex; r_2640_fwd_complex; r_2640_rvs_complex; r_2641_fwd_complex; r_2641_rvs_complex; r_2642_fwd_complex; r_2642_rvs_complex; r_2643_fwd_complex; r_2643_rvs_complex; r_2644_fwd_complex; r_2644_rvs_complex; r_2645_fwd_complex; r_2645_rvs_complex; r_2646_fwd_complex; r_2646_rvs_complex; r_2647_fwd_complex; r_2647_rvs_complex; r_2648_fwd_complex; r_2648_rvs_complex; r_2649_fwd_complex; r_2649_rvs_complex; r_2650_fwd_complex; r_2650_rvs_complex; r_2651_fwd_complex; r_2651_rvs_complex; r_2652_fwd_complex; r_2652_rvs_complex; r_2653_fwd_complex; r_2653_rvs_complex; r_2654_fwd_complex; r_2654_rvs_complex.

Boundary reactions, cytoplasm, leaves the system: r_2655_fwd_complex; r_2655_rvs_complex; r_2656_fwd_complex; r_2656_rvs_complex; r_2657_fwd_complex; r_2657_rvs_complex; r_2658_fwd_complex; r_2658_rvs_complex; r_2659_fwd_complex; r_2659_rvs_complex; r_2660_fwd_complex; r_2660_rvs_complex; r_2661_fwd_complex; r_2661_rvs_complex; r_2662_fwd_complex; r_2662_rvs_complex; r_2663_fwd_complex; r_2663_rvs_complex; r_2664_fwd_complex; r_2664_rvs_complex; r_2665_fwd_complex; r_2665_rvs_complex; r_2666_fwd_complex; r_2666_rvs_complex; r_2667_fwd_complex; r_2667_rvs_complex; r_2668_fwd_complex; r_2668_rvs_complex; r_2669_fwd_complex; r_2669_rvs_complex; r_2670_fwd_complex; r_2670_rvs_complex; r_2671_fwd_complex; r_2671_rvs_complex; r_2672_fwd_complex; r_2672_rvs_complex; r_2673_fwd_complex; r_2673_rvs_complex; r_2674_fwd_complex; r_2674_rvs_complex; r_2675_fwd_complex; r_2675_rvs_complex; r_2676_fwd_complex; r_2676_rvs_complex; r_2677_fwd_complex; r_2677_rvs_complex; r_2678_fwd_complex; r_2678_rvs_complex; r_2679_fwd_complex; r_2679_rvs_complex; r_2680_fwd_complex; r_2680_rvs_complex; r_2681_fwd_complex; r_2681_rvs_complex; r_2682_fwd_complex; r_2682_rvs_complex; r_2683_fwd_complex; r_2683_rvs_complex; r_2684_fwd_complex; r_2684_rvs_complex; r_2685_fwd_complex; r_2685_rvs_complex; r_2686_fwd_complex; r_2686_rvs_complex; r_2687_fwd_complex; r_2687_rvs_complex; r_2688_fwd_complex; r_2688_rvs_complex; r_2689_fwd_complex; r_2689_rvs_complex; r_2690_fwd_complex; r_2690_rvs_complex; r_2691_fwd_complex; r_2691_rvs_complex; r_2692_fwd_complex; r_2692_rvs_complex; r_2693_fwd_complex; r_2693_rvs_complex; r_2694_fwd_complex; r_2694_rvs_complex; r_2695_fwd_complex; r_2695_rvs_complex; r_2696_fwd_complex; r_2696_rvs_complex; r_2697_fwd_complex; r_2697_rvs_complex; r_2698_fwd_complex; r_2698_rvs_complex; r_2699_fwd_complex; r_2699_rvs_complex; r_2700_fwd_complex; r_2700_rvs_complex; r_2701_fwd_complex; r_2701_rvs_complex; r_2702_fwd_complex; r_2702_rvs_complex; r_2703_fwd_complex; r_2703_rvs_complex; r_2704_fwd_complex; r_2704_rvs_complex; r_2705_fwd_complex; r_2705_rvs_complex; r_2706_fwd_complex; r_2706_rvs_complex; r_2707_fwd_complex; r_2707_rvs_complex; r_2708_fwd_complex; r_2708_rvs_complex; r_2709_fwd_complex; r_2709_rvs_complex; r_2710_fwd_complex; r_2710_rvs_complex; r_2711_fwd_complex; r_2711_rvs_complex; r_2712_fwd_complex; r_2712_rvs_complex; r_2713_fwd_complex; r_2713_rvs_complex; r_2714_fwd_complex; r_2714_rvs_complex; r_2715_fwd_complex; r_2715_rvs_complex; r_2716_fwd_complex; r_2716_rvs_complex; r_2717_fwd_complex; r_2717_rvs_complex; r_2718_fwd_complex; r_2718_rvs_complex; r_2719_fwd_complex; r_2719_rvs_complex; r_2720_fwd_complex; r_2720_rvs_complex; r_2721_fwd_complex; r_2721_rvs_complex; r_2722_fwd_complex; r_2722_rvs_complex; r_2723_fwd_complex; r_2723_rvs_complex; r_2724_fwd_complex; r_2724_rvs_complex; r_2725_fwd_complex; r_2725_rvs_complex; r_2726_fwd_complex; r_2726_rvs_complex; r_2727_fwd_complex; r_2727_rvs_complex; r_2728_fwd_complex; r_2728_rvs_complex; r_2729_fwd_complex; r_2729_rvs_complex.

Boundary reactions, cytoplasm, leaves the system: r_2730_fwd_complex; r_2730_rvs_complex; r_2731_fwd_complex; r_2731_rvs_complex; r_2732_fwd_complex; r_2732_rvs_complex; r_2733_fwd_complex; r_2733_rvs_complex; r_2734_fwd_complex; r_2734_rvs_complex; r_2735_fwd_complex; r_2735_rvs_complex; r_2736_fwd_complex; r_2736_rvs_complex; r_2737_fwd_complex; r_2737_rvs_complex; r_2738_fwd_complex; r_2738_rvs_complex; r_2739_fwd_complex; r_2739_rvs_complex; r_2740_fwd_complex; r_2740_rvs_complex; r_2741_fwd_complex; r_2741_rvs_complex; r_2742_fwd_complex; r_2742_rvs_complex; r_2743_fwd_complex; r_2743_rvs_complex; r_2744_fwd_complex; r_2744_rvs_complex; r_2745_fwd_complex; r_2745_rvs_complex; r_2746_fwd_complex; r_2746_rvs_complex; r_2747_fwd_complex; r_2747_rvs_complex; r_2748_fwd_complex; r_2748_rvs_complex; r_2749_fwd_complex; r_2749_rvs_complex; r_2750_fwd_complex; r_2750_rvs_complex; r_2751_fwd_complex; r_2751_rvs_complex; r_2752_fwd_complex; r_2752_rvs_complex; r_2753_fwd_complex; r_2753_rvs_complex; r_2754_fwd_complex; r_2754_rvs_complex; r_2755_fwd_complex; r_2755_rvs_complex; r_2756_fwd_complex; r_2756_rvs_complex; r_2757_fwd_complex; r_2757_rvs_complex; r_2758_fwd_complex; r_2758_rvs_complex; r_2759_fwd_complex; r_2759_rvs_complex; r_2760_fwd_complex; r_2760_rvs_complex; r_2761_fwd_complex; r_2761_rvs_complex; r_2762_fwd_complex; r_2762_rvs_complex; r_2763_fwd_complex; r_2763_rvs_complex; r_2764_fwd_complex; r_2764_rvs_complex; r_2765_fwd_complex; r_2765_rvs_complex; r_2766_fwd_complex; r_2766_rvs_complex; r_2767_fwd_complex; r_2767_rvs_complex; r_2768_fwd_complex; r_2768_rvs_complex; r_2769_fwd_complex; r_2769_rvs_complex; r_2770_fwd_complex; r_2770_rvs_complex; r_2771_fwd_complex; r_2771_rvs_complex; r_2772_fwd_complex; r_2772_rvs_complex; r_2773_fwd_complex; r_2773_rvs_complex; r_2774_fwd_complex; r_2774_rvs_complex; r_2775_fwd_complex; r_2775_rvs_complex; r_2776_fwd_complex; r_2776_rvs_complex; r_2777_fwd_complex; r_2777_rvs_complex; r_2778_fwd_complex; r_2778_rvs_complex; r_2779_fwd_complex; r_2779_rvs_complex; r_2780_fwd_complex; r_2780_rvs_complex; r_2781_fwd_complex; r_2781_rvs_complex; r_2782_fwd_complex; r_2782_rvs_complex; r_2783_fwd_complex; r_2783_rvs_complex; r_2784_fwd_complex; r_2784_rvs_complex; r_2785_fwd_complex; r_2785_rvs_complex; r_2786_fwd_complex; r_2786_rvs_complex; r_2787_fwd_complex; r_2787_rvs_complex; r_2788_fwd_complex; r_2788_rvs_complex; r_2789_fwd_complex; r_2789_rvs_complex; r_2790_fwd_complex; r_2790_rvs_complex; r_2791_fwd_complex; r_2791_rvs_complex; r_2792_fwd_complex; r_2792_rvs_complex; r_2793_fwd_complex; r_2793_rvs_complex; r_2794_fwd_complex; r_2794_rvs_complex; r_2795_fwd_complex; r_2795_rvs_complex; r_2796_fwd_complex; r_2796_rvs_complex; r_2797_fwd_complex; r_2797_rvs_complex; r_2798_fwd_complex; r_2798_rvs_complex; r_2799_fwd_complex; r_2799_rvs_complex; r_2800_fwd_complex; r_2800_rvs_complex; r_2801_fwd_complex; r_2801_rvs_complex; r_2802_fwd_complex; r_2802_rvs_complex; r_2803_fwd_complex; r_2803_rvs_complex; r_2804_fwd_complex; r_2804_rvs_complex.

Boundary reactions, cytoplasm, leaves the system: r_2805_fwd_complex; r_2805_rvs_complex; r_2806_fwd_complex; r_2806_rvs_complex; r_2807_fwd_complex; r_2807_rvs_complex; r_2808_fwd_complex; r_2808_rvs_complex; r_2809_fwd_complex; r_2809_rvs_complex; r_2810_fwd_complex; r_2810_rvs_complex; r_2811_fwd_complex; r_2811_rvs_complex; r_2820_1_complex; r_2820_2_complex; r_2821_1_complex; r_2821_2_complex; r_2822_1_complex; r_2822_2_complex; r_2823_1_complex; r_2823_2_complex; r_2824_1_complex; r_2824_2_complex; r_2825_1_complex; r_2825_2_complex; r_2826_1_complex; r_2826_2_complex; r_2827_1_complex; r_2827_2_complex; r_2828_complex; r_2829_complex; r_2830_complex; r_2831_complex; r_2832_complex; r_2833_complex; r_2834_complex; r_2835_complex; r_2836_complex; r_2837_complex; r_2838_complex; r_2839_complex; r_2840_complex; r_2841_complex; r_2842_complex; r_2843_complex; r_2844_complex; r_2845_complex; r_2846_complex; r_2847_complex; r_2848_complex; r_2849_complex; r_2850_complex; r_2851_complex; r_2852_complex; r_2853_complex; r_2854_complex; r_2855_complex; r_2856_complex; r_2857_complex; r_2858_complex; r_2859_complex; r_2860_complex; r_2861_complex; r_2862_complex; r_2863_complex; r_2864_complex; r_2865_complex; r_2866_complex; r_2867_complex; r_2868_complex; r_2869_complex; r_2870_complex; r_2871_complex; r_2872_complex; r_2873_complex; r_2874_complex; r_2875_complex; r_2876_complex; r_2877_complex; r_2878_complex; r_2879_complex; r_2880_complex; r_2881_complex; r_2882_complex; r_2883_complex; r_2884_fwd_complex; r_2884_rvs_complex; r_2885_fwd_complex; r_2885_rvs_complex; r_2886_fwd_complex; r_2886_rvs_complex; r_2887_fwd_complex; r_2887_rvs_complex; r_2888_fwd_complex; r_2888_rvs_complex; r_2889_fwd_complex; r_2889_rvs_complex; r_2890_fwd_complex; r_2890_rvs_complex; r_2891_fwd_complex; r_2891_rvs_complex; r_2892_fwd_complex; r_2892_rvs_complex; r_2893_fwd_complex; r_2893_rvs_complex; r_2894_fwd_complex; r_2894_rvs_complex; r_2895_fwd_complex; r_2895_rvs_complex; r_2896_fwd_complex; r_2896_rvs_complex; r_2897_fwd_complex; r_2897_rvs_complex; r_2898_fwd_complex; r_2898_rvs_complex; r_2899_fwd_complex; r_2899_rvs_complex; r_2900_fwd_complex; r_2900_rvs_complex; r_2901_fwd_complex; r_2901_rvs_complex; r_2902_fwd_complex; r_2902_rvs_complex; r_2903_fwd_complex; r_2903_rvs_complex; r_2904_fwd_complex; r_2904_rvs_complex; r_2905_fwd_complex; r_2905_rvs_complex; r_2906_fwd_complex; r_2906_rvs_complex; r_2907_fwd_complex; r_2907_rvs_complex; r_2908_fwd_complex; r_2908_rvs_complex; r_2909_fwd_complex; r_2909_rvs_complex; r_2910_fwd_complex; r_2910_rvs_complex; r_2911_fwd_complex; r_2911_rvs_complex; r_2912_fwd_complex; r_2912_rvs_complex; r_2913_fwd_complex; r_2913_rvs_complex; r_2914_fwd_complex; r_2914_rvs_complex; r_2915_fwd_complex; r_2915_rvs_complex.

Boundary reactions, cytoplasm, leaves the system: r_2916_fwd_complex; r_2916_rvs_complex; r_2917_fwd_complex; r_2917_rvs_complex; r_2918_fwd_complex; r_2918_rvs_complex; r_2919_fwd_complex; r_2919_rvs_complex; r_2920_fwd_complex; r_2920_rvs_complex; r_2921_fwd_complex; r_2921_rvs_complex; r_2922_fwd_complex; r_2922_rvs_complex; r_2923_fwd_complex; r_2923_rvs_complex; r_2924_fwd_complex; r_2924_rvs_complex; r_2925_fwd_complex; r_2925_rvs_complex; r_2926_fwd_complex; r_2926_rvs_complex; r_2927_fwd_complex; r_2927_rvs_complex; r_2928_fwd_complex; r_2928_rvs_complex; r_2929_fwd_complex; r_2929_rvs_complex; r_2930_fwd_complex; r_2930_rvs_complex; r_2931_fwd_complex; r_2931_rvs_complex; r_2932_fwd_complex; r_2932_rvs_complex; r_2933_fwd_complex; r_2933_rvs_complex; r_2934_fwd_complex; r_2934_rvs_complex; r_2935_fwd_complex; r_2935_rvs_complex; r_2936_fwd_complex; r_2936_rvs_complex; r_2937_fwd_complex; r_2937_rvs_complex; r_2938_fwd_complex; r_2938_rvs_complex; r_2939_fwd_complex; r_2939_rvs_complex; r_2940_fwd_complex; r_2940_rvs_complex; r_2941_fwd_complex; r_2941_rvs_complex; r_2942_fwd_complex; r_2942_rvs_complex; r_2943_fwd_complex; r_2943_rvs_complex; r_2944_fwd_complex; r_2944_rvs_complex; r_2945_fwd_complex; r_2945_rvs_complex; r_2946_fwd_complex; r_2946_rvs_complex; r_2947_fwd_complex; r_2947_rvs_complex; r_2948_fwd_complex; r_2948_rvs_complex; r_2949_fwd_complex; r_2949_rvs_complex; r_2950_fwd_complex; r_2950_rvs_complex; r_2951_fwd_complex; r_2951_rvs_complex; r_2952_fwd_complex; r_2952_rvs_complex; r_2953_fwd_complex; r_2953_rvs_complex; r_2954_fwd_complex; r_2954_rvs_complex; r_2955_fwd_complex; r_2955_rvs_complex; r_2956_fwd_complex; r_2956_rvs_complex; r_2957_fwd_complex; r_2957_rvs_complex; r_2958_fwd_complex; r_2958_rvs_complex; r_2959_fwd_complex; r_2959_rvs_complex; r_2960_fwd_complex; r_2960_rvs_complex; r_2961_fwd_complex; r_2961_rvs_complex; r_2962_fwd_complex; r_2962_rvs_complex; r_2963_fwd_complex; r_2963_rvs_complex; r_2964_fwd_complex; r_2964_rvs_complex; r_2965_fwd_complex; r_2965_rvs_complex; r_2966_fwd_complex; r_2966_rvs_complex; r_2967_fwd_complex; r_2967_rvs_complex; r_2968_fwd_complex; r_2968_rvs_complex; r_2969_fwd_complex; r_2969_rvs_complex; r_2970_fwd_complex; r_2970_rvs_complex; r_2971_fwd_complex; r_2971_rvs_complex; r_2972_fwd_complex; r_2972_rvs_complex; r_2973_fwd_complex; r_2973_rvs_complex; r_2974_fwd_complex; r_2974_rvs_complex; r_2975_fwd_complex; r_2975_rvs_complex; r_2976_fwd_complex; r_2976_rvs_complex; r_2977_fwd_complex; r_2977_rvs_complex; r_2978_fwd_complex; r_2978_rvs_complex; r_2979_fwd_complex; r_2979_rvs_complex; r_2980_fwd_complex; r_2980_rvs_complex; r_2981_fwd_complex; r_2981_rvs_complex; r_2982_fwd_complex; r_2982_rvs_complex; r_2983_fwd_complex; r_2983_rvs_complex; r_2984_fwd_complex; r_2984_rvs_complex; r_2985_fwd_complex; r_2985_rvs_complex; r_2986_fwd_complex; r_2986_rvs_complex; r_2987_fwd_complex; r_2987_rvs_complex; r_2988_fwd_complex; r_2988_rvs_complex; r_2989_fwd_complex; r_2989_rvs_complex; r_2990_fwd_complex; r_2990_rvs_complex.

Boundary reactions, cytoplasm, leaves the system: r_2991_fwd_complex; r_2991_rvs_complex; r_2992_fwd_complex; r_2992_rvs_complex; r_2993_fwd_complex; r_2993_rvs_complex; r_2994_fwd_complex; r_2994_rvs_complex; r_2995_fwd_complex; r_2995_rvs_complex; r_2996_fwd_complex; r_2996_rvs_complex; r_2997_fwd_complex; r_2997_rvs_complex; r_2998_fwd_complex; r_2998_rvs_complex; r_2999_fwd_complex; r_2999_rvs_complex; r_3000_fwd_complex; r_3000_rvs_complex; r_3001_fwd_complex; r_3001_rvs_complex; r_3002_fwd_complex; r_3002_rvs_complex; r_3003_fwd_complex; r_3003_rvs_complex; r_3004_fwd_complex; r_3004_rvs_complex; r_3005_fwd_complex; r_3005_rvs_complex; r_3006_fwd_complex; r_3006_rvs_complex; r_3007_fwd_complex; r_3007_rvs_complex; r_3008_fwd_complex; r_3008_rvs_complex; r_3009_fwd_complex; r_3009_rvs_complex; r_3010_fwd_complex; r_3010_rvs_complex; r_3011_fwd_complex; r_3011_rvs_complex; r_3022_complex; r_3023_complex; r_3024_complex; r_3025_complex; r_3026_complex; r_3027_complex; r_3028_complex; r_3029_complex; r_3030_complex; r_3031_complex; r_3032_complex; r_3033_complex; r_3034_complex; r_3035_complex; r_3036_complex; r_3037_complex; r_3038_complex; r_3039_complex; r_3040_complex; r_3041_complex; r_3042_complex; r_3043_complex; r_3044_complex; r_3045_complex; r_3046_1_complex; r_3046_2_complex; r_3047_1_complex; r_3047_2_complex; r_3048_1_complex; r_3048_2_complex; r_3049_1_complex; r_3049_2_complex; r_3050_1_complex; r_3050_2_complex; r_3051_1_complex; r_3051_2_complex; r_3052_1_complex; r_3052_2_complex; r_3053_1_complex; r_3053_2_complex; r_3054_1_complex; r_3054_2_complex; r_3055_1_complex; r_3055_2_complex; r_3056_1_complex; r_3056_2_complex; r_3057_1_complex; r_3057_2_complex; r_3058_1_complex; r_3058_2_complex; r_3059_1_complex; r_3059_2_complex; r_3060_1_complex; r_3060_2_complex; r_3061_1_complex; r_3061_2_complex; r_3062_1_complex; r_3062_2_complex; r_3063_1_complex; r_3063_2_complex; r_3064_1_complex; r_3064_2_complex; r_3065_1_complex; r_3065_2_complex; r_3066_1_complex; r_3066_2_complex; r_3067_1_complex; r_3067_2_complex; r_3068_1_complex; r_3068_2_complex; r_3069_1_complex; r_3069_2_complex; r_3070_complex; r_3071_complex; r_3072_complex; r_3073_complex; r_3074_complex; r_3075_complex; r_3076_complex; r_3077_complex; r_3078_complex; r_3079_complex; r_3080_complex; r_3081_complex; r_3082_complex; r_3083_complex; r_3084_complex; r_3085_complex; r_3086_complex; r_3087_complex; r_3088_complex; r_3089_complex; r_3090_complex; r_3091_complex; r_3092_complex; r_3093_complex; r_3094_complex; r_3095_complex; r_3096_complex; r_3097_complex; r_3098_complex; r_3099_complex; r_3100_complex; r_3101_complex; r_3102_complex; r_3103_complex; r_3104_complex; r_3105_complex.